Reactions with no subsystem in Brevibacillus brevis (strain 47 / JCM 6285 / NBRC 100599) (part 3 of 6)
Subsystem of Path2Models BMID000000140678, a genome-scale metabolic model of Brevibacillus brevis (strain 47 / JCM 6285 / NBRC 100599). It holds 763 reactions and 588 genes.

256. MNXR23949_i, EC 1.3.1.9
   H(+) + NADH(2-) + a trans hex-2-enoyl-[acp] <-> a hexanoyl-[acp] + NAD(+)  (intracellular)

257. MNXR63793_i, EC 2.3.1.41
   H(+) + a hexanoyl-[acp] + malonyl-CoA <-> CoA + CO(2) + a 3-oxo-octanoyl-[acp]  (intracellular)
   Genes: MetaCyc_GHYS_1940_MONOMER or MetaCyc_GHYS_3754_MONOMER or MetaCyc_GHYS_4533_MONOMER

258. MNXR23868_i, EC 1.1.1.100
   H(+) + NADPH + a 3-oxo-octanoyl-[acp] <-> a (R)-3-hydroxyoctanoyl-[acp] + NADP(+)  (intracellular)

259. MNXR20007_i, EC 4.2.1.59
   H2O + a trans oct-2-enoyl-[acp] <-> a (R)-3-hydroxyoctanoyl-[acp]  (intracellular)

260. MNXR20356_i, EC 1.18.1.2
   H(+) + an oxidized flavodoxin + NADPH <-> a reduced flavodoxin + NADP(+)  (intracellular)
   Genes: MetaCyc_GHYS_4917_MONOMER

261. RXN-13836
   a 7-hydroxy-long-chain acyl-[acp]: + a reduced flavodoxin + dioxygen <-> a 7,8-dihydroxy-long-chain acyl-[acp]: + an oxidized flavodoxin + H2O  (intracellular)

262. RXN-13835
   acyl-[acyl-carrier protein] + a reduced flavodoxin + dioxygen <-> a 7-hydroxy-long-chain acyl-[acp]: + an oxidized flavodoxin + H2O  (intracellular)

263. MNXR24365_i
   H2O + dATP + an oxidized flavodoxin <-> ATP + a reduced flavodoxin  (intracellular)

264. MNXR24366_i
   H2O + dGTP(3-) + an oxidized flavodoxin <-> a reduced flavodoxin + GTP  (intracellular)

265. MNXR3146_i, EC 1.1.1.86
   H(+) + (S)-2-hydroxy-2-ethyl-3-oxobutanoate + NADPH <-> (2R,3R)-2,3-dihydroxy-3-methylpentanoate + NADP(+)  (intracellular)
   Genes: MetaCyc_GHYS_1733_MONOMER

266. NADPH2:quinone oxidoreductase, EC 1.6.5.5
   a quinone + NADPH <-> NADP(+) + semiquinone  (intracellular)
   Genes: MetaCyc_GHYS_1643_MONOMER

267. MNXR62989_i, EC 1.1.1.100
   H(+) + NADPH + 3-oxo-docosapentaenoyl-CoA <-> NADP(+) + 3-hydroxy-docosapentaenoyl-CoA  (intracellular)
   Genes: MetaCyc_GHYS_3535_MONOMER or MetaCyc_GHYS_3756_MONOMER

268. MNXR23861_i, EC 1.1.1.100
   H(+) + NADPH + an acetoacetyl-[acp] <-> NADP(+) + a (R)-3-hydroxybutanoyl-[acp]  (intracellular)
   Genes: MetaCyc_GHYS_3535_MONOMER or MetaCyc_GHYS_3756_MONOMER

269. MNXR20006_i, EC 4.2.1.59
   H2O + a crotonyl-[acp] <-> a (R)-3-hydroxybutanoyl-[acp]  (intracellular)

270. MNXR62733_i, EC 1.1.1.100
   H(+) + NADPH + 3-oxo-eicosatrienoyl-CoA <-> NADP(+) + 3-hydroxy-eicosatrienoyl-CoA  (intracellular)
   Genes: MetaCyc_GHYS_3535_MONOMER or MetaCyc_GHYS_3756_MONOMER

271. MNXR20969_i, EC 1.1.1.100
   H(+) + a 3-oxo-cis-Δ9-hexadecenoyl-[acp] + NADPH <-> a 3R-hydroxy cis Δ9-hexadecenoyl-[acp] + NADP(+)  (intracellular)
   Genes: MetaCyc_GHYS_3535_MONOMER or MetaCyc_GHYS_3756_MONOMER

272. MNXR20970_i, EC 4.2.1.59
   a 3R-hydroxy cis Δ9-hexadecenoyl-[acp] <-> a trans-Δ3-cis-Δ9-hexadecenoyl-[acp] + H2O  (intracellular)

273. MNXR62742_i, EC 1.1.1.100
   H(+) + NADPH + a 3-oxo-docosapentaenoyl [acp] <-> NADP(+) + 3R-hydroxy-docosapentaenoyl [acp]  (intracellular)
   Genes: MetaCyc_GHYS_3535_MONOMER or MetaCyc_GHYS_3756_MONOMER

274. MNXR64056_i, EC 1.1.1.100
   H(+) + a cis,cis-delta7,25-3-oxo-C44:2-[acp] + NADPH <-> a cis,cis-delta7,25-3-hydroxyC44:2-[acp] + NADP(+)  (intracellular)
   Genes: MetaCyc_GHYS_3535_MONOMER or MetaCyc_GHYS_3756_MONOMER

275. MNXR64080_i, EC 1.1.1.100
   H(+) + a cis-delta5-3-oxo-C24:1-[acp] + NADPH <-> a cis-delta5-3-hydroxyC24:1-[acp] + NADP(+)  (intracellular)
   Genes: MetaCyc_GHYS_3535_MONOMER or MetaCyc_GHYS_3756_MONOMER

276. MNXR64017_i, EC 1.1.1.100
   H(+) + a cis,cis-delta15,33-3-oxo-C52:2-[acp] + NADPH <-> a cis,cis-delta15,33-3-hydroxy C52:2-[acp] + NADP(+)  (intracellular)
   Genes: MetaCyc_GHYS_3535_MONOMER or MetaCyc_GHYS_3756_MONOMER

277. MNXR64024_i, EC 1.1.1.100
   H(+) + a cis,cis-delta5,23-3-oxo-C42:2-[acp] + NADPH <-> a cis,cis-delta5,23-3-hydroxyC42:2-[acp] + NADP(+)  (intracellular)
   Genes: MetaCyc_GHYS_3535_MONOMER or MetaCyc_GHYS_3756_MONOMER

278. MNXR24442_i, EC 1.1.1.100
   NADPH + a 3-oxo-behenoyl-[acp] <-> NADP(+) + a (R)-3-hydroxybehenoyl-[acp]  (intracellular)
   Genes: MetaCyc_GHYS_3535_MONOMER or MetaCyc_GHYS_3756_MONOMER

279. MNXR19616_i, EC 1.1.1.100
   H(+) + NADPH + a 3-oxoacyl-[acp] <-> NADP(+) + a (3R)-3-hydroxyacyl-[acyl-carrier protein]  (intracellular)
   Genes: MetaCyc_GHYS_3535_MONOMER or MetaCyc_GHYS_3756_MONOMER

280. MNXR19611_i, EC 4.2.1.59
   H2O + a trans-2-enoyl-[acyl-carrier protein] <-> a (3R)-3-hydroxyacyl-[acyl-carrier protein]  (intracellular)

281. MNXR21510_i, EC 1.1.1.100
   H(+) + a 3-oxo-pimelyl-[acp] methyl ester + NADPH <-> a 3R-hydroxypimelyl-[acp] methyl ester + NADP(+)  (intracellular)

282. MNXR21511_i, EC 4.2.1.59
   a 3R-hydroxypimelyl-[acp] methyl ester <-> an enoylpimelyl-[acp] methyl ester + H2O  (intracellular)

283. MNXR64040_i, EC 1.1.1.100
   H(+) + a cis,cis-delta7,19-3-oxo-C38:2-[acp] + NADPH <-> a cis,cis-delta7,19-3-hydroxyC38:2-[acp] + NADP(+)  (intracellular)
   Genes: MetaCyc_GHYS_3535_MONOMER or MetaCyc_GHYS_3756_MONOMER

284. MNXR64074_i, EC 1.1.1.100
   H(+) + a cis,cis-delta21,39-3-oxo-C58:2-[acp] + NADPH <-> a cis,cis-delta21,39-3-hydroxyC58:2-[acp] + NADP(+)  (intracellular)
   Genes: MetaCyc_GHYS_3535_MONOMER or MetaCyc_GHYS_3756_MONOMER

285. MNXR64085_i, EC 1.1.1.100
   H(+) + a cis,cis-delta11,29-3-oxo-C48:2-[acp] + NADPH <-> a cis,cis-delta11,29-3-hydroxy C48:2-[acp] + NADP(+)  (intracellular)
   Genes: MetaCyc_GHYS_3535_MONOMER or MetaCyc_GHYS_3756_MONOMER

286. MNXR64091_i, EC 1.1.1.100
   H(+) + a cis,cis-delta19,31-3-oxo-C50:2-[acp] + NADPH <-> a cis,cis-delta19,31-3-hydroxyC50:2-[acp] + NADP(+)  (intracellular)
   Genes: MetaCyc_GHYS_3535_MONOMER or MetaCyc_GHYS_3756_MONOMER

287. MNXR20965_i, EC 1.1.1.100
   H(+) + a 3-oxo-cis-Δ7-tetradecenoyl-[acp] + NADPH <-> a 3R-hydroxy cis Δ7-tetradecenoyl-[acp] + NADP(+)  (intracellular)
   Genes: MetaCyc_GHYS_3535_MONOMER or MetaCyc_GHYS_3756_MONOMER

288. MNXR20966_i, EC 4.2.1.59
   a 3R-hydroxy cis Δ7-tetradecenoyl-[acp] <-> a trans-Δ3-cis-Δ7-tetradecenoyl-[acp] + H2O  (intracellular)

289. MNXR23892_i, EC 1.1.1.100
   H(+) + a 3-oxo-cis-vaccenoyl-[acp] + NADPH <-> a (R)-3-hydroxy-cis-vaccenoyl-[acp] + NADP(+)  (intracellular)

290. MNXR23893_i, EC 4.2.1.59
   a (R)-3-hydroxy-cis-vaccenoyl-[acp] <-> a cis-vaccen-2-enoyl-[acp] + H2O  (intracellular)

291. MNXR64031_i, EC 1.1.1.100
   H(+) + a cis,cis-delta13,25-3-oxo-C44:2-[acp] + NADPH <-> a cis,cis-delta13,25-3-hydroxyC44:2-[acp] + NADP(+)  (intracellular)
   Genes: MetaCyc_GHYS_3535_MONOMER or MetaCyc_GHYS_3756_MONOMER

292. MNXR64012_i, EC 1.1.1.100
   H(+) + a cis-delta19-3-oxo-C38:1-[acp] + NADPH <-> a cis-delta19-3-hydroxyC38:1-[acp] + NADP(+)  (intracellular)

293. MNXR23882_i, EC 1.1.1.100
   H(+) + NADPH + a 3-oxo-palmitoyl-[acp] <-> an (R)-3-hydroxypalmitoyl-[acp] + NADP(+)  (intracellular)

294. MNXR20008_i, EC 4.2.1.59
   H2O + a trans hexadecenoyl-[acp] <-> an (R)-3-hydroxypalmitoyl-[acp]  (intracellular)

295. MNXR64021_i, EC 1.1.1.100
   H(+) + a cis-delta11-3-oxo-C30:1-[acp] + NADPH <-> a cis-delta11-3-hydroxyC30:1-[acp] + NADP(+)  (intracellular)

296. MNXR64079_i, EC 1.1.1.100
   H(+) + a cis,cis-delta17,29-3-oxo-C48:2-[acp] + NADPH <-> a cis,cis-delta17,29-3-hydroxyC48:2-[acp] + NADP(+)  (intracellular)
   Genes: MetaCyc_GHYS_3535_MONOMER or MetaCyc_GHYS_3756_MONOMER

297. MNXR21506_i, EC 1.1.1.100
   H(+) + a 3-oxo-glutaryl-[acp] methyl ester + NADPH <-> a 3R-hydroxyglutaryl-[acp] methyl ester + NADP(+)  (intracellular)

298. MNXR21507_i, EC 4.2.1.59
   a 3R-hydroxyglutaryl-[acp] methyl ester <-> an enoylglutaryl-[acp] methyl ester + H2O  (intracellular)

299. MNXR23888_i, EC 1.1.1.100
   H(+) + a 3-oxo-petroslinoyl-[acp] + NADPH <-> a (R)-3-hydroxypetroselinoyl-[acp] + NADP(+)  (intracellular)

300. MNXR64039_i, EC 1.1.1.100
   H(+) + a cis-delta13-3-oxo-C32:1-[acp] + NADPH <-> a cis-delta13-3-hydroxyC32:1-[acp] + NADP(+)  (intracellular)

301. MNXR64051_i, EC 1.1.1.100
   H(+) + a cis-delta15-3-oxo-C34:1-[acp] + NADPH <-> a cis-delta15-3-hydroxyC34:1-[acp] + NADP(+)  (intracellular)

302. MNXR5632_i, EC 1.1.1.-, 1.1.1.42
   H(+) + oxalatosuccinate(3-) + NADPH <-> D-threo-isocitrate(3-) + NADP(+)  (intracellular)
   Genes: MetaCyc_GHYS_5822_MONOMER or MetaCyc_GHYS_1502_MONOMER

303. MNXR444_i, EC 4.2.1.3
   H2O + cis-aconitate(3-) <-> D-threo-isocitrate(3-)  (intracellular)
   Genes: MetaCyc_GHYS_4352_MONOMER

304. RXN-14047
   citrate <-> D-threo-isocitrate(3-)  (intracellular)
   Genes: MetaCyc_GHYS_4352_MONOMER

305. MNXR3069_i, EC 1.1.1.42
   D-threo-isocitrate(3-) + NADP(+) <-> CO(2) + 2-oxoglutarate + NADPH  (intracellular)
   Genes: MetaCyc_GHYS_5822_MONOMER or MetaCyc_GHYS_1502_MONOMER

306. MNXR61625_i
   CoA + 2-oxoglutarate + NAD(+) <-> NADH(2-) + CO(2) + succinyl-CoA  (intracellular)
   Genes: MetaCyc_GHYS_3426_MONOMER

307. MNXR61630_i, EC 2.8.3.5
   3-oxo monocarboxylic acid + succinyl-CoA <-> 3-oxo-fatty acyl-CoA(4-) + succinate(2-)  (intracellular)
   Genes: MetaCyc_GHYS_5114_MONOMER or MetaCyc_GHYS_5115_MONOMER

308. MNXR61995_i, EC 2.3.1.16
   CoA + 3-oxo-fatty acyl-CoA(4-) <-> acetyl-CoA(4-) + a 2,3,4-saturated fatty acyl CoA  (intracellular)
   Genes: MetaCyc_GHYS_5058_MONOMER

309. MNXR61858_i, EC 6.2.1.3
   diphosphate(3-) + AMP + a 2,3,4-saturated fatty acyl CoA <-> CoA + ATP + a 2,3,4-saturated fatty acid  (intracellular)
   Genes: MetaCyc_GHYS_2160_MONOMER or MetaCyc_GHYS_2983_MONOMER or MetaCyc_GHYS_1711_MONOMER or MetaCyc_GHYS_1780_MONOMER or MetaCyc_GHYS_2221_MONOMER or MetaCyc_GHYS_2655_MONOMER or MetaCyc_GHYS_3255_MONOMER

310. MNXR64144_i, EC 1.2.1.-
   H2O + fatty aldehyde + NAD(+) <-> 2 H(+) + NADH(2-) + a 2,3,4-saturated fatty acid  (intracellular)

311. MNXR22348_i
   NADH(2-) + H2O <-> (6S)-6beta-hydroxy-1,4,5,6-tetrahydronicotinamide adenine dinucleotide  (intracellular)

312. MNXR23952_i, EC 1.3.1.9
   H(+) + NADH(2-) + a trans dodec-2-enoyl-[acp] <-> a dodecanoyl-[acp] + NAD(+)  (intracellular)

313. MNXR37884_i, EC 2.3.1.41
   CO(2) + a 3-oxo-myristoyl-[acp] + holo-[acyl-carrier protein] <-> a dodecanoyl-[acp] + a malonyl-[acp]  (intracellular)
   Genes: MetaCyc_GHYS_1940_MONOMER or MetaCyc_GHYS_3754_MONOMER or MetaCyc_GHYS_4533_MONOMER

314. MNXR37790_i
   a 3-oxo-petroslinoyl-[acp] + CO(2) + holo-[acyl-carrier protein] <-> a Δ4-hexadecenoyl-[acp] + a malonyl-[acp]  (intracellular)

315. MNXR64009_i, EC 2.3.1.41
   a cis-delta17-C36:1-[acp] + a malonyl-[acp] <-> a cis-delta19-3-oxo-C38:1-[acp] + CO(2) + holo-[acyl-carrier protein]  (intracellular)
   Genes: MetaCyc_GHYS_1940_MONOMER or MetaCyc_GHYS_3754_MONOMER or MetaCyc_GHYS_4533_MONOMER

316. MNXR64020_i, EC 2.3.1.41
   a cis-delta11-3-oxo-C30:1-[acp] + CO(2) + holo-[acyl-carrier protein] <-> a cis-delta9-C28:1-[acp] + a malonyl-[acp]  (intracellular)
   Genes: MetaCyc_GHYS_1940_MONOMER or MetaCyc_GHYS_3754_MONOMER or MetaCyc_GHYS_4533_MONOMER

317. MNXR64045_i, EC 2.3.1.41
   a cis-delta5-C24:1-[acp] + a malonyl-[acp] <-> a cis-delta7-3-oxo-C26:1-[acp] + CO(2) + holo-[acyl-carrier protein]  (intracellular)
   Genes: MetaCyc_GHYS_1940_MONOMER or MetaCyc_GHYS_3754_MONOMER or MetaCyc_GHYS_4533_MONOMER

318. MNXR64052_i, EC 1.1.1.100
   H(+) + a cis-delta7-3-oxo-C26:1-[acp] + NADPH <-> a cis-delta7-3-hydroxyC26:1-[acp] + NADP(+)  (intracellular)

319. MNXR64059_i, EC 1.1.1.100
   H(+) + a cis,cis-delta19,37-3-oxo-C56:2-[acp] + NADPH <-> a cis,cis-delta19,37-3-hydroxy-C56:2-[acp] + NADP(+)  (intracellular)
   Genes: MetaCyc_GHYS_3535_MONOMER or MetaCyc_GHYS_3756_MONOMER

320. MNXR64065_i, EC 1.1.1.100
   H(+) + a cis,cis-delta15,27-3-oxo-C46:2-[acp] + NADPH <-> a cis,cis-delta15,27-3-hydroxyC46:2-[acp] + NADP(+)  (intracellular)
   Genes: MetaCyc_GHYS_3535_MONOMER or MetaCyc_GHYS_3756_MONOMER

321. MNXR64073_i, EC 1.1.1.100
   H(+) + a cis,cis-delta9,27-3-oxo-C46:2-[acp] + NADPH <-> a cis,cis-delta9,27-3-hydroxyC46:2-[acp] + NADP(+)  (intracellular)
   Genes: MetaCyc_GHYS_3535_MONOMER or MetaCyc_GHYS_3756_MONOMER

322. MNXR23878_i, EC 1.1.1.100
   H(+) + NADPH + a 3-oxo-myristoyl-[acp] <-> NADP(+) + an (3R)-3-hydroxymyristoyl-[acp]  (intracellular)

323. MNXR23879_i, EC 4.2.1.59
   H2O + a trans tetradec-2-enoyl-[acp] <-> an (3R)-3-hydroxymyristoyl-[acp]  (intracellular)
   Genes: MetaCyc_GHYS_5595_MONOMER

324. MNXR20718_i, EC 1.-.-.-
   an oxidized nitroaromatic compound + NADPH <-> a reduced nitroaromatic compound + NADP(+)  (intracellular)
   Genes: MetaCyc_GHYS_392_MONOMER or MetaCyc_GHYS_473_MONOMER or MetaCyc_GHYS_3391_MONOMER

325. MNXR64011_i, EC 1.1.1.100
   H(+) + a cis,cis-delta13,31-3-oxo-C50:2-[acp] + NADPH <-> a cis,cis-delta13,31-3-hydroxy C50:2-[acp] + NADP(+)  (intracellular)
   Genes: MetaCyc_GHYS_3535_MONOMER or MetaCyc_GHYS_3756_MONOMER

326. MNXR64037_i, EC 1.1.1.100
   H(+) + a cis,cis-delta9,21-3-oxo-C40:2-[acp] + NADPH <-> a cis,cis-delta9,21-3-hydroxyC40:2-[acp] + NADP(+)  (intracellular)
   Genes: MetaCyc_GHYS_3535_MONOMER or MetaCyc_GHYS_3756_MONOMER

327. MNXR64025_i, EC 1.1.1.100
   H(+) + a cis,cis-delta17,35-3-oxo-C54:2-[acp] + NADPH <-> a cis,cis-delta17,35-3-hydroxyC54:2-[acp] + NADP(+)  (intracellular)
   Genes: MetaCyc_GHYS_3535_MONOMER or MetaCyc_GHYS_3756_MONOMER

328. MNXR64058_i, EC 1.1.1.100
   H(+) + a cis,cis-delta5,17-3-oxo-C36:2-[acp] + NADPH <-> a cis,cis-delta5,17-3-hydroxyC36:2[acp] + NADP(+)  (intracellular)
   Genes: MetaCyc_GHYS_3535_MONOMER or MetaCyc_GHYS_3756_MONOMER

329. MNXR64075_i, EC 1.1.1.100
   H(+) + a cis,cis-delta11,23-3-oxo-C42:2-[acp] + NADPH <-> a cis,cis-delta11,23-3-hydroxyC42:2-[acp] + NADP(+)  (intracellular)
   Genes: MetaCyc_GHYS_3535_MONOMER or MetaCyc_GHYS_3756_MONOMER

330. MNXR32099_i, EC 1.3.1.54
   H(+) + NADPH + precorrin-6A <-> NADP(+) + precorrin-6B  (intracellular)
   Genes: MetaCyc_GHYS_1359_MONOMER

331. 5,6,7,8-tetrahydropteridine:NADP+ oxidoreductase, EC 1.5.1.34
   H(+) + 6,7-dihydropteridine + NADPH <-> 5,6,7,8-tetrahydropteridine + NADP(+)  (intracellular)
   Genes: MetaCyc_GHYS_1256_MONOMER

332. RXN-14023
   glycolaldehyde + H(+) + NADPH <-> ethylene glycol + NADP(+)  (intracellular)
   Genes: MetaCyc_GHYS_2219_MONOMER or MetaCyc_GHYS_3148_MONOMER or MetaCyc_GHYS_4506_MONOMER or MetaCyc_GHYS_4717_MONOMER or MetaCyc_GHYS_5821_MONOMER or MetaCyc_GHYS_5926_MONOMER

333. MNXR62516_i, EC 1.2.1.-
   H(+) + H(+) + apo-4'-lycopenoate + NADPH <-> apo-4'-lycopenal + H2O + NADP(+)  (intracellular)
   Genes: MetaCyc_GHYS_2219_MONOMER or MetaCyc_GHYS_3148_MONOMER or MetaCyc_GHYS_4506_MONOMER or MetaCyc_GHYS_4717_MONOMER or MetaCyc_GHYS_5821_MONOMER or MetaCyc_GHYS_5926_MONOMER

334. reduced-riboflavin:NADP+ oxidoreductase, EC 1.5.1.30, 1.5.1.41
   2 H(+) + riboflavin + NADPH <-> H(+) + reduced riboflavin + NADP(+)  (intracellular)
   Genes: MetaCyc_GHYS_3127_MONOMER or MetaCyc_GHYS_2429_MONOMER

335. N,N-dimethyl-1,4-phenylenediamine, aniline:NADP+ oxidoreductase, EC 1.7.1.6
   2 H(+) + 4-(dimethylamino)azobenzene + 2 NADPH <-> N,N-dimethyl-1,4-phenylenediamine + 2 NADP(+) + aniline  (intracellular)
   Genes: MetaCyc_GHYS_437_MONOMER

336. MNXR64034_i, EC 2.3.1.41
   a cis-delta11-C30:1-[acp] + a malonyl-[acp] <-> a cis-delta13-3-oxo-C32:1-[acp] + CO(2) + holo-[acyl-carrier protein]  (intracellular)
   Genes: MetaCyc_GHYS_1940_MONOMER or MetaCyc_GHYS_3754_MONOMER or MetaCyc_GHYS_4533_MONOMER

337. MNXR64047_i, EC 2.3.1.41
   a cis-delta13-C32:1-[acp] + a malonyl-[acp] <-> a cis-delta15-3-oxo-C34:1-[acp] + CO(2) + holo-[acyl-carrier protein]  (intracellular)
   Genes: MetaCyc_GHYS_1940_MONOMER or MetaCyc_GHYS_3754_MONOMER or MetaCyc_GHYS_4533_MONOMER

338. MNXR64038_i, EC 2.3.1.41
   a cis-docos-3-enoyl-[acp] + a malonyl-[acp] <-> a cis-delta5-3-oxo-C24:1-[acp] + CO(2) + holo-[acyl-carrier protein]  (intracellular)
   Genes: MetaCyc_GHYS_1940_MONOMER or MetaCyc_GHYS_3754_MONOMER or MetaCyc_GHYS_4533_MONOMER

339. MNXR47463_i, EC 2.3.1.41
   CO(2) + an acetoacetyl-[acp] + holo-[acyl-carrier protein] <-> acetyl-[acyl-carrier protein] + a malonyl-[acp]  (intracellular)
   Genes: MetaCyc_GHYS_4837_MONOMER

340. MNXR19386_i, EC 2.3.1.180
   CoA + CO(2) + an acetoacetyl-[acp] <-> acetyl-CoA(4-) + a malonyl-[acp]  (intracellular)
   Genes: MetaCyc_GHYS_3758_MONOMER

341. MNXR62388_i, EC 2.3.1.180
   a 3-oxo-glutaryl-[acp] methyl ester + CoA + CO(2) <-> a malonyl-[acp] + malonyl-CoA methyl ester  (intracellular)
   Genes: MetaCyc_GHYS_3758_MONOMER

342. MNXR62017_i, EC 2.3.1.39
   H(+) + holo-[acyl-carrier protein] + malonyl-CoA <-> CoA + a malonyl-[acp]  (intracellular)
   Genes: MetaCyc_GHYS_3757_MONOMER

343. MNXR62625_i, EC 2.3.1.9
   CoA + β-ketovaleryl-CoA <-> acetyl-CoA(4-) + propanoyl-CoA  (intracellular)
   Genes: MetaCyc_GHYS_1778_MONOMER or MetaCyc_GHYS_2319_MONOMER or MetaCyc_GHYS_5158_MONOMER or MetaCyc_GHYS_5631_MONOMER or MetaCyc_GHYS_5672_MONOMER

344. MNXR62028_i, EC 2.3.1.9
   CoA + 2-methylacetoacetyl-CoA(4-) <-> acetyl-CoA(4-) + propanoyl-CoA  (intracellular)
   Genes: MetaCyc_GHYS_1778_MONOMER or MetaCyc_GHYS_2319_MONOMER or MetaCyc_GHYS_5158_MONOMER or MetaCyc_GHYS_5631_MONOMER or MetaCyc_GHYS_5672_MONOMER

345. MNXR62675_i, EC 1.2.1.-
   H(+) + NADH(2-) + propanoyl-CoA <-> CoA + NAD(+) + propanal  (intracellular)
   Genes: MetaCyc_GHYS_3105_MONOMER

346. acyl-[acyl-carrier-protein]:NAD+ oxidoreductase, EC 1.3.1.9
   H(+) + NADH(2-) + a trans-2-enoyl-[acyl-carrier protein] <-> NAD(+) + acyl-[acyl-carrier protein]  (intracellular)
   Genes: MetaCyc_GHYS_1128_MONOMER or MetaCyc_GHYS_4161_MONOMER

347. MNXR37261_i, EC 1.14.13.83
   H2O + NAD(+) + precorrin-3B <-> H(+) + NADH(2-) + precorrin-3A(7-) + dioxygen  (intracellular)

348. MNXR22349_i
   NADH(2-) + H2O <-> (6R)-6beta-hydroxy-1,4,5,6-tetrahydronicotinamide adenine dinucleotide  (intracellular)

349. MNXR11142_i, EC 1.21.4.-, 1.21.4.1
   H(+) + NADH(2-) + D-proline zwitterion <-> 5-aminopentanoate + NAD(+)  (intracellular)

350. MNXR26379_i, EC 1.17.1.4
   2 H(+) + NADH(2-) + urate <-> 9H-xanthine + H2O + NAD(+)  (intracellular)

351. fluoroacetaldehyde:NAD+ oxidoreductase, EC 1.2.1.69
   H2O + fluoroacetaldehyde + NAD(+) <-> 2 H(+) + NADH(2-) + fluoroacetate  (intracellular)

352. MNXR62107_i, EC 1.8.1.-
   H2O + NAD(+) + a primary alcohol <-> H(+) + NADH(2-) + alkyl hydroperoxide  (intracellular)
   Genes: MetaCyc_GHYS_1608_MONOMER

353. MNXR61450_i, EC 1.11.1.15
   [protein]-disulfide + H2O + a primary alcohol <-> alkyl hydroperoxide + 2 peptidyl-cysteine  (intracellular)
   Genes: MetaCyc_GHYS_1464_MONOMER

354. MNXR61487_i, EC 2.1.1.63
   a DNA containing 6-O-methylguanine + peptidyl-cysteine <-> DNA (without 6-O-methylguanine) + a protein-S-methyl-L-cysteine  (intracellular)
   Genes: MetaCyc_GHYS_1187_MONOMER or MetaCyc_GHYS_2735_MONOMER or MetaCyc_GHYS_4344_MONOMER

355. RXN0-7024
   (-)-ureidoglycolate + NAD(+) <-> oxalurate + NADH(2-) + H(+)  (intracellular)
   Genes: MetaCyc_GHYS_3217_MONOMER

356. MNXR22908_i, EC 1.1.1.1
   H(+) + NADH(2-) + 2-methylbutanal <-> 2-methylbutan-1-ol + NAD(+)  (intracellular)
   Genes: MetaCyc_GHYS_1574_MONOMER or MetaCyc_GHYS_4811_MONOMER or MetaCyc_GHYS_4812_MONOMER

357. MNXR22689_i, EC 1.1.1.1
   H(+) + NADH(2-) + 3-indoleglycolaldehyde <-> NAD(+) + indole-3-glycol  (intracellular)
   Genes: MetaCyc_GHYS_1574_MONOMER or MetaCyc_GHYS_4811_MONOMER or MetaCyc_GHYS_4812_MONOMER

358. MNXR22664_i
   H(+) + NADH(2-) + dipicolinate <-> NAD(+) + (S)-2,3-dihydrodipicolinate  (intracellular)
   Genes: MetaCyc_GHYS_3551_MONOMER or MetaCyc_GHYS_3552_MONOMER

359. Dihydrolipoamide:NAD+ oxidoreductase, EC 1.8.1.4
   H(+) + NADH(2-) + lipoamide <-> (R)-dihydrolipoamide + NAD(+)  (intracellular)
   Genes: MetaCyc_GHYS_2492_MONOMER or MetaCyc_GHYS_3129_MONOMER or MetaCyc_GHYS_3426_MONOMER or MetaCyc_GHYS_5318_MONOMER

360. MNXR55828_i, EC 2.3.1.12
   (R)-dihydrolipoamide + acetyl-CoA(4-) <-> CoA + S-acetyldihydrolipoamide  (intracellular)
   Genes: MetaCyc_GHYS_3427_MONOMER or MetaCyc_GHYS_5319_MONOMER

361. MNXR22918_i, EC 1.8.1.4
   H(+) + NADH(2-) + an [apo BCAA dehydrogenase E2 protein] N6-lipoyl-L-lysine <-> an [apo BCAA dehydrogenase E2 protein] N6-dihydrolipoyl-L-lysine + NAD(+)  (intracellular)
   Genes: MetaCyc_GHYS_2492_MONOMER or MetaCyc_GHYS_3129_MONOMER or MetaCyc_GHYS_3426_MONOMER or MetaCyc_GHYS_5318_MONOMER

362. MNXR37192_i, EC 2.3.1.168
   2-methylbutanoyl-CoA + an [apo BCAA dehydrogenase E2 protein] N6-dihydrolipoyl-L-lysine <-> [lipoamide acyltransferase] N6-S-[2-methylbutanoyl]dihydrolipoyl-L-lysine + CoA  (intracellular)
   Genes: MetaCyc_GHYS_2495_MONOMER

363. MNXR20554_i, EC 1.2.4.4
   (S)-3-methyl-2-oxovalerate + an [apo BCAA dehydrogenase E2 protein] N6-lipoyl-L-lysine <-> [lipoamide acyltransferase] N6-S-[2-methylbutanoyl]dihydrolipoyl-L-lysine + CO(2)  (intracellular)
   Genes: MetaCyc_GHYS_2493_MONOMER or MetaCyc_GHYS_2494_MONOMER

364. MNXR55115_i, EC 3.5.1.6
   H(+) + H(+) + 3-ureido-isobutyrate + H2O <-> CO(2) + NH4(+) + (R)-3-aminoisobutyric acid zwitterion  (intracellular)
   Genes: MetaCyc_GHYS_3366_MONOMER

365. MNXR62640_i, EC 2.5.1.3
   2 H(+) + 2-Methyl-4-amino-5-hydroxymethylpyrimidine diphosphate + 2-(2-carboxy-4-methylthiazol-5-yl)ethyl phosphate <-> diphosphate(3-) + CO(2) + thiamine(1+) monophosphate(2-)  (intracellular)
   Genes: MetaCyc_GHYS_3353_MONOMER

366. MNXR62641_i, EC 2.5.1.3
   2 H(+) + 2-Methyl-4-amino-5-hydroxymethylpyrimidine diphosphate + (R,Z)- 2-(2-carboxy-4-methylthiazol-5(2H)-ylidene)ethyl phosphate <-> diphosphate(3-) + CO(2) + thiamine(1+) monophosphate(2-)  (intracellular)
   Genes: MetaCyc_GHYS_3353_MONOMER

367. MNXR63219_i
   H(+) + a 2(R)-hydroperoxy fatty acid <-> CO(2) + H2O + fatty aldehyde  (intracellular)

368. MNXR64148_i, EC 1.2.1.-
   H2O + fatty aldehyde + NAD(+) <-> 2 H(+) + NADH(2-) + a straight chain 2,3,4-saturated fatty acid  (intracellular)
   Genes: MetaCyc_GHYS_3103_MONOMER or MetaCyc_GHYS_3243_MONOMER or MetaCyc_GHYS_4967_MONOMER or MetaCyc_GHYS_5828_MONOMER

369. MNXR64149_i, EC 6.2.1.-
   diphosphate(3-) + AMP + a straight chain 2,3,4-saturated fatty acyl CoA <-> CoA + ATP + a straight chain 2,3,4-saturated fatty acid  (intracellular)
   Genes: MetaCyc_GHYS_2160_MONOMER or MetaCyc_GHYS_2983_MONOMER

370. MNXR21032_i, EC 1.1.1.1
   H(+) + NADH(2-) + (5-hydroxyindol-3-yl)acetaldehyde <-> NAD(+) + 5-hydroxytryptophol  (intracellular)
   Genes: MetaCyc_GHYS_1574_MONOMER or MetaCyc_GHYS_4811_MONOMER or MetaCyc_GHYS_4812_MONOMER

371. MNXR22917_i, EC 1.8.1.4
   H(+) + NADH(2-) + a [2-oxoglutarate dehydrogenase E2 protein] N6-lipoyl-L-lysine <-> a [2-oxoglutarate dehydrogenase E2 protein] N6-dihydrolipoyl-L-lysine + NAD(+)  (intracellular)
   Genes: MetaCyc_GHYS_2492_MONOMER or MetaCyc_GHYS_3129_MONOMER or MetaCyc_GHYS_3426_MONOMER or MetaCyc_GHYS_5318_MONOMER

372. MNXR61473_i, EC 1.8.1.4
   H(+) + NADH(2-) + a [lipoyl-carrier protein] N6-lipoyl-L-lysine <-> a [lipoyl-carrier protein] N6-dihydrolipoyl-L-lysine + NAD(+)  (intracellular)
   Genes: MetaCyc_GHYS_2492_MONOMER or MetaCyc_GHYS_3129_MONOMER or MetaCyc_GHYS_3426_MONOMER or MetaCyc_GHYS_5318_MONOMER

373. 3-Methylbutanol:NAD(P) oxidoreductase, EC 1.1.1.1, 1.1.1.265
   H(+) + NADH(2-) + 3-methylbutanal <-> isoamylol + NAD(+)  (intracellular)
   Genes: MetaCyc_GHYS_1574_MONOMER or MetaCyc_GHYS_4811_MONOMER or MetaCyc_GHYS_4812_MONOMER

374. MNXR23378_i, EC 1.8.1.4
   H(+) + NADH(2-) + a [glycine-cleavage complex H protein] N6-lipoyl-L-lysine <-> a [glycine-cleavage complex H protein] N6-dihydrolipoyl-L-lysine + NAD(+)  (intracellular)

375. MNXR20390_i, EC 2.1.2.10
   a [glycine-cleavage complex H protein] N6-aminomethyldihydrolipoyl-L-lysine + (6S)-5,6,7,8-tetrahydrofolate <-> a [glycine-cleavage complex H protein] N6-dihydrolipoyl-L-lysine + NH4(+) + (6R)-5,10-methylenetetrahydrofolate  (intracellular)
   Genes: MetaCyc_GHYS_2421_MONOMER

376. R09093
   (6R)-5,10-methylenetetrahydrofolate + H2O <-> formaldehyde + (6S)-5,6,7,8-tetrahydrofolate  (intracellular)

377. methanol:hydrogen-peroxide oxidoreductase, EC 1.11.1.21, 1.11.1.6, 1.11.1.7
   2 H2O + formaldehyde <-> methanol + hydrogen peroxide  (intracellular)
   Genes: BBR47_30710 or BBR47_28730

378. MNXR24752_i, EC 3.1.1.1
   H(+) + methanol + salicylate <-> methyl salicylate + H2O  (intracellular)
   Genes: MetaCyc_GHYS_5687_MONOMER

379. MNXR62209_i, EC 3.1.1.1
   H2O + methyl (-)-jasmonate <-> H(+) + methanol + jasmonate  (intracellular)
   Genes: MetaCyc_GHYS_5687_MONOMER

380. MNXR21002_i, EC 3.1.1.1
   H(+) + methanol + indole-3-acetate <-> methyl indole-3-acetate + H2O  (intracellular)
   Genes: MetaCyc_GHYS_5687_MONOMER

381. MNXR62022_i, EC 3.1.1.61
   methanol + peptidyl-glutamate <-> a protein-L-glutamate--O5-methyl-ester + H2O  (intracellular)
   Genes: MetaCyc_GHYS_3591_MONOMER

382. MNXR61903_i, EC 2.1.1.80
   S-adenosyl-L-methionine + peptidyl-glutamate <-> a protein-L-glutamate--O5-methyl-ester + S-adenosyl-L-homocysteine  (intracellular)
   Genes: MetaCyc_GHYS_2594_MONOMER

383. MNXR37816_i, EC 2.1.1.131
   H(+) + S-adenosyl-L-methionine + cobalt-precorrin-3 <-> S-adenosyl-L-homocysteine + cobalt-precorrin-4  (intracellular)
   Genes: MetaCyc_GHYS_1357_MONOMER

384. MNXR37817_i, EC 2.1.1.133
   S-adenosyl-L-homocysteine + cobalt-precorrin-5A <-> S-adenosyl-L-methionine + cobalt-precorrin-4  (intracellular)
   Genes: MetaCyc_GHYS_1357_MONOMER or MetaCyc_GHYS_1364_MONOMER

385. MNXR49040_i, EC 2.8.1.6
   H(+) + biotin + 2 5'-deoxyadenosine + 2 L-methionine zwitterion + an unsulfurated sulfur acceptor <-> dethiobiotin(1-) + 2 S-adenosyl-L-methionine + S-sulfanyl-[acceptor]  (intracellular)
   Genes: MetaCyc_GHYS_5635_MONOMER

386. MNXR49618_i
   an L-cysteine desulfurase + S-sulfanyl-[acceptor] <-> an [L-cysteine desulfurase]-S-sulfanyl-L-cysteine + a sulfur acceptor  (intracellular)
   Genes: MetaCyc_GHYS_2007_MONOMER or MetaCyc_GHYS_4271_MONOMER or MetaCyc_GHYS_5016_MONOMER

387. MNXR24160_i, EC 2.8.1.7
   L-cysteine zwitterion + an L-cysteine desulfurase <-> L-alanine zwitterion + an [L-cysteine desulfurase]-S-sulfanyl-L-cysteine  (intracellular)
   Genes: MetaCyc_GHYS_2007_MONOMER or MetaCyc_GHYS_4271_MONOMER or MetaCyc_GHYS_5016_MONOMER

388. MNXR22265_i
   AMP + an L-cysteine desulfurase + a thiocarboxy-adenylated-[ThiS-Protein] <-> an [L-cysteine desulfurase]-S-sulfanyl-L-cysteine + a carboxy-adenylated-[ThiS sulfur-carrier protein]  (intracellular)

389. MNXR24016_i
   a ThiI sulfur-carrier protein + AMP + a thiocarboxy-adenylated-[ThiS-Protein] <-> a [ThiI sulfur-carrier protein]-S-sulfanylcysteine + a carboxy-adenylated-[ThiS sulfur-carrier protein]  (intracellular)